One subsystem of 29347.0 (lanl/friendlyNets), a genome-scale metabolic model of [Clostridium] scindens: 8 reactions and 10 genes.
The model file names no subsystems; reactions are grouped by the subsystem or pathway that their identifiers have in BiGG, VMH, KEGG or MetaCyc, so a group may be only a fragment of its pathway.

1. (S)-malate hydro-lyase (fumarate-forming), EC 4.2.1.2
   L-Malate ⇌ H2O + Fumarate  (cytosol)
   Genes: QYX27085.1 or QYX27084.1

2. Isocitrate:NADP+ oxidoreductase (decarboxylating), EC 1.1.1.42
   Isocitrate + NADP ⇌ NADPH + H+ + Oxalosuccinate  (cytosol)
   Genes: QYX28762.1

3. oxalosuccinate carboxy-lyase (2-oxoglutarate-forming), EC 1.1.1.42, 4.1.1.-
   Oxalosuccinate + H+ → 2-Oxoglutarate + CO2  (cytosol)
   Genes: QYX28762.1

4. 2-oxoglutarate:ferredoxin oxidoreductase (decarboxylating), EC 1.2.7.3
   CoA + 2-Oxoglutarate + 2 Oxidizedferredoxin → CO2 + H+ + Succinyl-CoA + 2 Reducedferredoxin  (cytosol)
   Genes: QYX25902.1 or QYX28908.1 or QYX25907.1

5. succinyl-CoA:enzyme N6-(dihydrolipoyl)lysine S-succinyltransferase, EC 2.3.1.61
   Succinyl-CoA + Dihydrolipoamide ⇌ S-Succinyldihydrolipoamide + CoA  (cytosol)
   Genes: QYX25746.1

6. isocitrate hydro-lyase (cis-aconitate-forming), EC 4.2.1.3
   Isocitrate ⇌ cis-Aconitate + H2O  (cytosol)
   Genes: QYX26979.1

7. citrate hydro-lyase (cis-aconitate-forming), EC 4.2.1.3, 4.2.1.4
   Citrate ⇌ H2O + cis-Aconitate  (cytosol)
   Genes: QYX26979.1

8. acetyl-CoA:oxaloacetate C-acetyltransferase (thioester-hydrolysing), EC 2.3.3.1, 2.3.3.16, 2.3.3.3
   H2O + Acetyl-CoA + Oxaloacetate → CoA + H+ + Citrate  (cytosol)
   Genes: QYX27133.1 or QYX28760.1

Subsystem: Citrate cycle (TCA cycle)